Folate Metabolism in an organism or community that the file does not name
Subsystem of iHN637_CO2 (FrekMown/chemocobra), a genome-scale metabolic model of an organism or community that the file does not name. It holds 7 reactions and 12 genes.
The model file names no subsystems; reactions are grouped by the subsystem or pathway that their identifiers have in BiGG, VMH, KEGG or MetaCyc, so a group may be only a fragment of its pathway.

reaction | equation | compartment | EC | gene rule | PMID
Folate reductase | Folate + NADPH -> 7,8-Dihydrofolate + NADP+ | cytosol | 1.5.1.3 | CLJU_RS12050 | -
Formate-tetrahydrofolate ligase | ATP + Formate + 5,6,7,8-Tetrahydrofolate -> 10-Formyltetrahydrofolate + ADP + Phosphate | cytosol | 6.3.4.3 | CLJU_RS18540 | -
Methenyltetrahydrofolate cyclohydrolase | H2O + 5,10-Methenyltetrahydrofolate <-> 10-Formyltetrahydrofolate + H+ | cytosol | 1.5.1.15, 3.5.4.9 | CLJU_RS18530 or CLJU_RS18535 | -
Glycine Cleavage System | Glycine + NAD+ + 5,6,7,8-Tetrahydrofolate -> CO2 + 5,10-Methylenetetrahydrofolate + NADH + Ammonium | cytosol | 1.4.4.2, 1.8.1.4, 2.1.2.10 | (CLJU_RS11890 or CLJU_RS18485) and (CLJU_RS11880 and CLJU_RS11885) and CLJU_RS11895 and CLJU_RS18515 | -
Methylenetetrahydrofolate dehydrogenase (NADP) | 5,10-Methylenetetrahydrofolate + NADP+ <-> 5,10-Methenyltetrahydrofolate + NADPH | cytosol | 1.5.1.5 | CLJU_RS18530 | -
2-amino-4-hydroxy-6-hydroxymethyldihydropteridine diphosphokinase | 2 Amino 4 hydroxy 6 hydroxymethyl 7 8 dihydropteridine + ATP -> 2 Amino 4 hydroxy 6 hydroxymethyl 7 8 dihydropteridine diphosphate + AMP + H+ | cytosol | - | CLJU_RS03130 | -
TetrahydrofolateL glutamate gamma ligase  ADP forming | ATP + L-Glutamate + 5,6,7,8-Tetrahydrofolate <-> ADP + H+ + Phosphate + Tetrahydrofolyl Glu 2 | cytosol | 6.3.2.17 | CLJU_RS17100 | -